Valine, leucine and isoleucine degradation - Burkholderia cenocepacia DWS 37E-2
KEGG pathway bcew00280
Organism: Burkholderia cenocepacia DWS 37E-2 (Prokaryotes > Bacteria > Betaproteobacteria > Burkholderia)
Genes are placed on KEGG's reference pathway by orthology. The organism may not use every step.
Only part of this genome's gene assignments is listed here.
Class: Metabolism > Amino acid metabolism

Leucine degradation, leucine => acetoacetate + acetyl-CoA (module M00036, complete in this genome)
1. L-Leucine <=> 4-Methyl-2-oxopentanoate. L-Leucine + 2-Oxoglutarate <=> 4-Methyl-2-oxopentanoate + L-Glutamate (R01090, EC 2.6.1.42). Catalysed by branched-chain amino acid aminotransferase: ilvE (DM40_262).
2. 4-Methyl-2-oxopentanoate + Enzyme N6-(lipoyl)lysine => [Dihydrolipoyllysine-residue (2-methylpropanoyl)transferase] S-(3-methylbutanoyl)dihydrolipoyllysine. 4-Methyl-2-oxopentanoate + Thiamin diphosphate <=> 3-Methyl-1-hydroxybutyl-ThPP + CO2 (R07601, EC 1.2.4.4). Catalysed by 2-oxoisovalerate dehydrogenase E1 component subunit alpha: bkdA1 (DM40_1898); 2-oxoisovalerate dehydrogenase E1 component subunit beta: bkdA2 (DM40_1899). Then: 3-Methyl-1-hydroxybutyl-ThPP + Enzyme N6-(lipoyl)lysine <=> [Dihydrolipoyllysine-residue (2-methylpropanoyl)transferase] S-(3-methylbutanoyl)dihydrolipoyllysine + Thiamin diphosphate (R07602, EC 1.2.4.4). Catalysed by 2-oxoisovalerate dehydrogenase E1 component subunit alpha: bkdA1; 2-oxoisovalerate dehydrogenase E1 component subunit beta: bkdA2.
3. [Dihydrolipoyllysine-residue (2-methylpropanoyl)transferase] S-(3-methylbutanoyl)dihydrolipoyllysine => 3-Methylbutanoyl-CoA + Enzyme N6-(dihydrolipoyl)lysine. 3-Methylbutanoyl-CoA + Enzyme N6-(dihydrolipoyl)lysine <=> CoA + [Dihydrolipoyllysine-residue (2-methylpropanoyl)transferase] S-(3-methylbutanoyl)dihydrolipoyllysine (R04097, EC 2.3.1.168). Catalysed by 2-oxoisovalerate dehydrogenase E2 component (dihydrolipoyl transacylase): bkdB (DM40_1900).
4. Enzyme N6-(dihydrolipoyl)lysine => Enzyme N6-(lipoyl)lysine. Enzyme N6-(dihydrolipoyl)lysine + NAD+ <=> Enzyme N6-(lipoyl)lysine + NADH + H+ (R07618, EC 1.8.1.4). Catalysed by dihydrolipoyl dehydrogenase: lpdA (DM40_1901), lpdA (DM40_2137), lpdA (DM40_2775).
5. From the product of step 3: 3-Methylbutanoyl-CoA => 3-Methylcrotonyl-CoA. 3-Methylbutanoyl-CoA + FAD <=> 3-Methylcrotonyl-CoA + FADH2 (R04095, EC 1.3.8.4, 1.3.8.7). Catalysed by acyl-CoA dehydrogenase: DM40_3495, DM40_4238, DM40_5523, DM40_5529; isovaleryl-CoA dehydrogenase: DM40_3096.
6. 3-Methylcrotonyl-CoA => 3-Methylglutaconyl-CoA. ATP + 3-Methylcrotonyl-CoA + HCO3- <=> ADP + Orthophosphate + 3-Methylglutaconyl-CoA (R04138, EC 6.4.1.4). Catalysed by 3-methylcrotonyl-CoA carboxylase alpha subunit: DM40_3093; 3-methylcrotonyl-CoA carboxylase beta subunit: DM40_3095.
7. 3-Methylglutaconyl-CoA <=> (S)-3-Hydroxy-3-methylglutaryl-CoA. (S)-3-Hydroxy-3-methylglutaryl-CoA <=> 3-Methylglutaconyl-CoA + H2O (R02085, EC 4.2.1.18). Catalysed by methylglutaconyl-CoA hydratase: DM40_3094, DM40_4540.
8. (S)-3-Hydroxy-3-methylglutaryl-CoA => Acetoacetate. (S)-3-Hydroxy-3-methylglutaryl-CoA <=> Acetyl-CoA + Acetoacetate (R01360, EC 4.1.3.4). Catalysed by hydroxymethylglutaryl-CoA lyase: DM40_2313, DM40_4063, DM40_559.

Further reactions
* 3-Methyl-2-oxobutanoic acid + Thiamin diphosphate => 2-Methyl-1-hydroxypropyl-ThPP. 3-Methyl-2-oxobutanoic acid + Thiamin diphosphate <=> 2-Methyl-1-hydroxypropyl-ThPP + CO2 (R07599, EC 1.2.4.4). Catalysed by 2-oxoisovalerate dehydrogenase E1 component subunit alpha: bkdA1; 2-oxoisovalerate dehydrogenase E1 component subunit beta: bkdA2.
* 2-Methyl-1-hydroxypropyl-ThPP + Enzyme N6-(lipoyl)lysine <=> [Dihydrolipoyllysine-residue (2-methylpropanoyl)transferase] S-(2-methylpropanoyl)dihydrolipoyllysine + Thiamin diphosphate (R07600, EC 1.2.4.4). Catalysed by 2-oxoisovalerate dehydrogenase E1 component subunit alpha: bkdA1; 2-oxoisovalerate dehydrogenase E1 component subunit beta: bkdA2.
* (S)-3-Methyl-2-oxopentanoic acid + Thiamin diphosphate => 2-Methyl-1-hydroxybutyl-ThPP. (S)-3-Methyl-2-oxopentanoic acid + Thiamin diphosphate <=> 2-Methyl-1-hydroxybutyl-ThPP + CO2 (R07603, EC 1.2.4.4). Catalysed by 2-oxoisovalerate dehydrogenase E1 component subunit alpha: bkdA1; 2-oxoisovalerate dehydrogenase E1 component subunit beta: bkdA2.
* Enzyme N6-(lipoyl)lysine + 2-Methyl-1-hydroxybutyl-ThPP => [Dihydrolipoyllysine-residue (2-methylpropanoyl)transferase] S-(2-methylbutanoyl)dihydrolipoyllysine + Thiamin diphosphate. 2-Methyl-1-hydroxybutyl-ThPP + Enzyme N6-(lipoyl)lysine <=> [Dihydrolipoyllysine-residue (2-methylpropanoyl)transferase] S-(2-methylbutanoyl)dihydrolipoyllysine + Thiamin diphosphate (R07604, EC 1.2.4.4). Catalysed by 2-oxoisovalerate dehydrogenase E1 component subunit alpha: bkdA1; 2-oxoisovalerate dehydrogenase E1 component subunit beta: bkdA2.
* [Dihydrolipoyllysine-residue (2-methylpropanoyl)transferase] S-(2-methylbutanoyl)dihydrolipoyllysine => (S)-2-Methylbutanoyl-CoA + Enzyme N6-(dihydrolipoyl)lysine. (S)-2-Methylbutanoyl-CoA + Enzyme N6-(dihydrolipoyl)lysine <=> CoA + [Dihydrolipoyllysine-residue (2-methylpropanoyl)transferase] S-(2-methylbutanoyl)dihydrolipoyllysine (R03174, EC 2.3.1.168). Catalysed by 2-oxoisovalerate dehydrogenase E2 component (dihydrolipoyl transacylase): bkdB.
* (S)-2-Methylbutanoyl-CoA => 2-Methylbut-2-enoyl-CoA. (S)-2-Methylbutanoyl-CoA + Acceptor <=> 2-Methylbut-2-enoyl-CoA + Reduced acceptor (R03172, EC 1.3.8.7). Catalysed by acyl-CoA dehydrogenase: DM40_3495, DM40_4238, DM40_5523, DM40_5529.
* 2-Methylbut-2-enoyl-CoA => (2S,3S)-3-Hydroxy-2-methylbutanoyl-CoA. (2S,3S)-3-Hydroxy-2-methylbutanoyl-CoA <=> 2-Methylbut-2-enoyl-CoA + H2O (R04204, EC 4.2.1.17). Catalysed by enoyl-CoA hydratase: DM40_1247.
* 2-Methylacetoacetyl-CoA => Propanoyl-CoA + Acetyl-CoA. Propanoyl-CoA + Acetyl-CoA <=> CoA + 2-Methylacetoacetyl-CoA (R00927, EC 2.3.1.16). Catalysed by acetyl-CoA acyltransferase: DM40_2504, DM40_336.
* Acetyl-CoA <=> Acetoacetyl-CoA. 2 Acetyl-CoA <=> CoA + Acetoacetyl-CoA (R00238, EC 2.3.1.16, 2.3.1.9). Catalysed by acetyl-CoA C-acetyltransferase: DM40_2388, DM40_2504, DM40_374, DM40_5298, DM40_5431, DM40_5496; acetyl-CoA acyltransferase: DM40_2504, DM40_336.
* [Dihydrolipoyllysine-residue (2-methylpropanoyl)transferase] S-(2-methylpropanoyl)dihydrolipoyllysine => 2-Methylpropanoyl-CoA + Enzyme N6-(dihydrolipoyl)lysine. 2-Methylpropanoyl-CoA + Enzyme N6-(dihydrolipoyl)lysine <=> CoA + [Dihydrolipoyllysine-residue (2-methylpropanoyl)transferase] S-(2-methylpropanoyl)dihydrolipoyllysine (R02662, EC 2.3.1.168). Catalysed by 2-oxoisovalerate dehydrogenase E2 component (dihydrolipoyl transacylase): bkdB.
* 2-Methylpropanoyl-CoA => 2-Methylprop-2-enoyl-CoA. 2-Methylpropanoyl-CoA + Acceptor <=> 2-Methylprop-2-enoyl-CoA + Reduced acceptor (R02661, EC 1.3.8.7). Catalysed by acyl-CoA dehydrogenase: DM40_3495, DM40_4238, DM40_5523, DM40_5529.
* 2-Methylprop-2-enoyl-CoA => (S)-3-Hydroxyisobutyryl-CoA. 2-Methylprop-2-enoyl-CoA + H2O <=> (S)-3-Hydroxyisobutyryl-CoA (R04224, EC 4.2.1.17). Catalysed by enoyl-CoA hydratase: DM40_1247.
* (S)-3-Hydroxyisobutyrate <=> (S)-Methylmalonate semialdehyde. (S)-3-Hydroxyisobutyrate + NAD+ <=> (S)-Methylmalonate semialdehyde + NADH + H+ (R05066, EC 1.1.1.31). Catalysed by 3-hydroxyisobutyrate dehydrogenase: mmsB (DM40_4101), mmsB (DM40_4922), DM40_5582.
* (S)-Methylmalonate semialdehyde => Methylmalonate. (S)-Methylmalonate semialdehyde + NAD+ + H2O <=> Methylmalonate + NADH + H+ (R03869, EC 1.2.1.3). Catalysed by aldehyde dehydrogenase (NAD+): DM40_2368, DM40_4056, DM40_52, DM40_5489, DM40_5510, DM40_5514, DM40_5583, DM40_5815.
* 3-Methylcrotonyl-CoA <=> 3-Hydroxyisovaleryl-CoA. 3-Hydroxyisovaleryl-CoA <=> 3-Methylcrotonyl-CoA + H2O (R04137, EC 4.2.1.17). Catalysed by enoyl-CoA hydratase: DM40_1247.
* Acetoacetate <=> Acetoacetyl-CoA. Succinyl-CoA + Acetoacetate <=> Succinate + Acetoacetyl-CoA (R00410, EC 2.8.3.5). Catalysed by 3-oxoacid CoA-transferase subunit A: DM40_2094; 3-oxoacid CoA-transferase subunit B: DM40_2095.
* L-Valine <=> 3-Methyl-2-oxobutanoic acid. L-Valine + 2-Oxoglutarate <=> 3-Methyl-2-oxobutanoic acid + L-Glutamate (R01214, EC 2.6.1.42). Catalysed by branched-chain amino acid aminotransferase: ilvE.
* 2-Methyl-3-oxopropanoate => Propanoyl-CoA. 2-Methyl-3-oxopropanoate + CoA + NAD+ <=> Propanoyl-CoA + CO2 + NADH + H+ (R00922, EC 1.2.1.27). Catalysed by malonate-semialdehyde dehydrogenase (acetylating) / methylmalonate-semialdehyde dehydrogenase: mmsA (DM40_2057), mmsA (DM40_4102), mmsA (DM40_4323), mmsA (DM40_4923).
* L-Isoleucine <=> (S)-3-Methyl-2-oxopentanoic acid. L-Isoleucine + 2-Oxoglutarate <=> (S)-3-Methyl-2-oxopentanoic acid + L-Glutamate (R02199, EC 2.6.1.42). Catalysed by branched-chain amino acid aminotransferase: ilvE.
* L-3-Aminoisobutanoate <=> (S)-Methylmalonate semialdehyde. L-Alanine + (S)-Methylmalonate semialdehyde <=> Pyruvate + L-3-Aminoisobutanoate (R04187, EC 2.6.1.18). Catalysed by beta-alanine--pyruvate transaminase: DM40_4322.

Modules complete in this genome
* Leucine degradation, leucine => acetoacetate + acetyl-CoA (M00036)
